One subsystem of AGORA2 Staphylococcus aureus subsp aureus 122051, a genome-scale metabolic model of Staphylococcus aureus subsp aureus 122051, version 2.01: 3 reactions and 4 genes.

1. 4-Hydroxy-L-threonine synthase, EC 4.2.3.1
   Water + O-Phospho-4-hydroxy-L-threonine → 4-Hydroxy-L-threonine + hydrogenphosphate  (cytosol)
   Genes: S122051_RS16440

2. Erythronate 4-phosphate (4per) dehydrogenase, EC 1.1.1.290
   4-Phospho-D-erythronate + Nicotinamide adenine dinucleotide ⇌ proton + Nicotinamide adenine dinucleotide - reduced + 2-Oxo-3-hydroxy-4-phosphobutanoate  (cytosol)
   Genes: 1137131.3.1663_4.peg

3. Pyridoxine biosynthesis glutamine amidotransferase, EC 2.4.2.-
   Glyceraldehyde 3-phosphate + L-glutamine + D-ribulose 5-phosphate(2-) → L-glutamate + 3 Water + proton + hydrogenphosphate + Pyridoxal 5-phosphate  (cytosol)
   Genes: S122051_RS13030 or S122051_RS13035

Genes: S122051_RS16440, 1137131.3.1663_4.peg, S122051_RS13030, S122051_RS13035

Subsystem: Vitamin B6 metabolism